Model Exported from COBRA Toolbox (h-escoffier/MetabolicMediaLibrary): Arginine and proline metabolism
Organism: Homo sapiens
51 reactions and 36 genes.

1. Adenosylmethionine Decarboxylase (ADMDC), EC 4.1.1.50
   H+ + S-Adenosyl-L-Methionine => CO2 + S-Adenosylmethioninamine  (cytoplasm)
   Genes: AMD1
   Evidence: PMID 2460457

2. Arginine Decarboxylase, Mitochondrial (ARGDCm), EC 4.1.1.19
   H+ + L-Arginine => CO2 + Agmatine  (mitochondrion)
   Genes: AZIN2
   Evidence: PMID 14752610

3. Agmatinase, Mitochondrial (AGMTm), EC 3.5.3.11
   H2O + Agmatine => Putrescine + Urea  (mitochondrion)
   Genes: AGMAT
   Evidence: PMID 11804860, 11914032, 15028567, 15465778

4. D-Arginine Oxidase, Perixosomal (DARGOp), EC 1.4.3.3
   Oxygen + H2O + D-Arginine => Hydrogen Peroxide + Ammonium + 5-Guanidino-2-Oxopentanoic Acid  (peroxisome)
   Genes: DAO
   Evidence: PMID 8103425, 9153402

5. D-Ornithine Oxidase, Perixosomal (DORNOp), EC 1.4.3.3
   Oxygen + H2O + D-Ornithine => Hydrogen Peroxide + Ammonium + 5-Amino-2-Oxopentanoic Acid  (peroxisome)
   Genes: DAO
   Evidence: PMID 8103425, 9153402

6. D-Proline Oxidase, Perixosomal (DPROOp), EC 1.4.3.3
   Oxygen + D-Proline => H+ + Hydrogen Peroxide + 1-Pyrroline-2-Carboxylate  (peroxisome)
   Genes: DAO
   Evidence: PMID 16141519
   Note: MM. rat brain activity, presumed to be in mammalians

7. L-Glutamate 5-Semialdehyde Dehydratase, Reversible, Mitochondrial (G5SADrm), EC 2.4.1.38
   L-Glutamate 5-Semialdehyde <=> H2O + H+ + 1-Pyrroline-5-Carboxylate  (mitochondrion)
   Note: spontaneous reaction NCD

8. Pyrroline-5-Carboxylate Reductase, Mitochondrial (P5CRm), EC 1.5.1.2
   2 H+ + NADPH + 1-Pyrroline-5-Carboxylate => NADP+ + L-Proline  (mitochondrion)
   Genes: PYCR1 or PYCR1

9. Proline Oxidase (NAD), Mitochondrial (PRO1xm), EC 1.5.1.2, 1.5.99.8
   NAD+ + L-Proline => 2 H+ + NADH + 1-Pyrroline-5-Carboxylate  (mitochondrion)
   Genes: PRODH
   Evidence: PMID 10192398

10. Pyrroline-5-Carboxylate Reductase, Mitochondrial (P5CRxm), EC 1.5.1.2
   2 H+ + NADH + 1-Pyrroline-5-Carboxylate => NAD+ + L-Proline  (mitochondrion)
   Genes: PYCR1 or PYCR1
   Note: PRO1x is irreversible in the other direction

11. Proline Dehydrogenase, Mitochondrial (PROD2m), EC 1.5.99.8
   FAD + L-Proline => H+ + FADH2 + 1-Pyrroline-5-Carboxylate  (mitochondrion)
   Genes: PRODH
   Evidence: PMID 10192398

12. L-Proline, 2-Oxoglutarate:Oxygen Oxidoreductase (4-Hydroxylating) (HMR_4777), EC 1.14.11.2
   Oxygen + 2-Oxoglutarate + L-Proline => CO2 + Succinate + Trans-4-Hydroxy-L-Proline  (mitochondrion)
   Genes: P4HA2 or P4HA1 or P4HA3
   KEGG R01252

13. Trans-4-Hydroxy-L-Proline:NAD+ 5-Oxidoreductase (r0616), EC 1.5.1.2
   NAD+ + Trans-4-Hydroxy-L-Proline <=> 2 H+ + NADH + L-1-Pyrroline-3-Hydroxy-5-Carboxylate  (mitochondrion)
   Genes: PYCR2 or PYCR1
   Evidence: PMID 12514185, 3768405, 6250440, 675382

14. L-1-Pyrroline-3-Hydroxy-5-Carboxylate Dehydrogenase (PHCDm), EC 1.5.1.12
   2 H2O + NAD+ + L-1-Pyrroline-3-Hydroxy-5-Carboxylate => H+ + NADH + Erythro-4-Hydroxy-L-Glutamate  (mitochondrion)
   Genes: ALDH4A1 or ALDH4A1
   Evidence: PMID 12660328, 15849464, 500817

15. L-Erythro-4-Hydroxyglutamate:2-Oxoglutarate Aminotransferase 2, Mitochondrial (EHGLAT2m), EC 2.6.1.21
   Erythro-4-Hydroxy-L-Glutamate + Oxaloacetate => L-Aspartate + 4-Hydroxy-2-Oxoglutarate  (mitochondrion)
   Genes: GOT2
   Evidence: PMID 12660328, 15849464
   Note: NCD SAB oaa -> asp-L

16. 2-Dehydro-3-Deoxy-Phosphogluconate Aldolase, Mitochondrial (DDPGAm), EC 4.1.2.14
   4-Hydroxy-2-Oxoglutarate <=> Pyruvate + Glyoxylate  (mitochondrion)
   Evidence: PMID 12660328, 14193832, 15849464, 9783918
   Note: IT rxn is done by 4.1.2.14 and 4.1.3.16 mitochondrial isozyme - NCD

17. L-Erythro-4-Hydroxyglutamate:2-Oxoglutarate Aminotransferase, Mitochondrial (EHGLATm), EC 2.6.1.1
   2-Oxoglutarate + Erythro-4-Hydroxy-L-Glutamate => L-Glutamate + 4-Hydroxy-2-Oxoglutarate  (mitochondrion)
   Genes: GOT2
   Evidence: PMID 15849464

18. L-1-Pyrroline-3-Hydroxy-5-Carboxylate:NADP+ Oxidoreductase (r0686), EC 1.2.1.88
   2 H2O + NADP+ + L-1-Pyrroline-3-Hydroxy-5-Carboxylate <=> H+ + NADPH + Erythro-4-Hydroxy-L-Glutamate  (mitochondrion)
   Genes: ALDH4A1
   Evidence: PMID 1286669, 2211729

19. L-1-Pyrroline-3-Hydroxy-5-Carboxylate Spontaneous Conversion to L-4-Hydroxyglutamate Semialdehyde, Mitochondrial (PHCHGSm), EC 5.3.1.9
   H2O + H+ + L-1-Pyrroline-3-Hydroxy-5-Carboxylate <=> L-4-Hydroxyglutamic Semialdehyde  (mitochondrion)
   Evidence: PMID 12660328, 15849464
   Note: taken from KEGG map. No enzyme assigned, so assumed this is a non-enzymatic reaction. NCD

20. L-4-Hydroxyglutamate Semialdehyde Dehydrogenase, Mitochondrial (4HGLSDm), EC 1.2.1, 1.2.1.88
   H2O + NAD+ + L-4-Hydroxyglutamic Semialdehyde => 2 H+ + NADH + Erythro-4-Hydroxy-L-Glutamate  (mitochondrion)
   Genes: ALDH4A1 or ALDH4A1
   Evidence: PMID 15849464

21. Trans-4-Hydroxy-L-Proline:NADP+ 5-Oxidoreductase (r0618), EC 1.5.1.2
   NADP+ + Trans-4-Hydroxy-L-Proline => 2 H+ + NADPH + L-1-Pyrroline-3-Hydroxy-5-Carboxylate  (mitochondrion)
   Genes: PYCR2 or PYCR1
   Evidence: PMID 12514185, 3768405, 6250440, 675382

22. HMR 4783 (HMR_4783), EC 1.5.99.-
   Oxygen + H+ + Trans-4-Hydroxy-L-Proline => 2 H2O + L-1-Pyrroline-3-Hydroxy-5-Carboxylate  (mitochondrion)

23. 5'-Methylthioadenosine Phosphorylase (MTAP), EC 2.4.2.28
   Orthophosphate + 5-Methylthioadenosine => Adenine + 5-Methylthio-5-Deoxy-D-Ribose 1-Phosphate  (cytoplasm)
   Genes: MTAP
   Evidence: PMID 16000004, 2543672, 3091600

24. 5-Methylthioribose-1-Phosphate Isomerase (MTRI), EC 5.3.1.23
   5-Methylthio-5-Deoxy-D-Ribose 1-Phosphate <=> 5-Methylthio-5-Deoxy-D-Ribulose 1-Phosphate  (cytoplasm)
   Evidence: PMID 2543672

25. 5-Methylthio-5-Deoxy-D-Ribulose 1-Phosphate Dehydratase (MDRPD), EC 4.2.1.109
   5-Methylthio-5-Deoxy-D-Ribulose 1-Phosphate => H2O + 2,3-Diketo-5-Methylthio-1-Phosphopentane  (cytoplasm)
   Evidence: PMID 2543672
   Note: JLR- Based on reaction given for B. subtilis (Sekowska A and A. Danchin paper(2002) )

26. 2, 3-Diketo-5-Methylthio-1-Phosphopentane Degradation Reaction (DKMPPD)
   H2O + Oxygen + 2,3-Diketo-5-Methylthio-1-Phosphopentane => 2 H+ + Orthophosphate + Formate + 2-Keto-4-Methylthiobutyrate  (cytoplasm)
   Evidence: PMID 2543672
   Note: JLR- based on B. subtilis and K. pneumoniae reactions (not sure about the h2o and h)

27. 2-Keto-4-Methylthiobutyrate Transamination (UNK2)
   2 H+ + L-Glutamine + 2-Keto-4-Methylthiobutyrate => L-Glutamate + L-Methionine  (cytoplasm)

28. N4-Acetylaminobutanal:NAD+ Oxidoreductase, Mitochondrial (NABTNOm), EC 1.2.1.3
   H2O + NAD+ + 4-Acetamidobutanal => 2 H+ + NADH + 4-Acetamidobutanoate  (mitochondrion)
   Genes: ALDH2 or ALDH4A1 or ALDH1B1

29. Nitric Oxide Synthase (Intermediate Forming) (NOS1), EC 1.14.13.39
   Oxygen + H+ + NADPH + L-Arginine => H2O + NADP+ + N-(Omega)-Hydroxyarginine  (cytoplasm)
   Genes: NOS3 or NOS2P2 or NOS1 or NOS2 or NOS2 or NOS2P1
   Evidence: PMID 7545544, 7558036

30. Nitric Oxide Synthase (No Forming) (NOS2), EC 1.14.13.39
   Oxygen + NADPH + N-(Omega)-Hydroxyarginine => H2O + H+ + NADP+ + L-Citrulline + Nitric Oxide  (cytoplasm)
   Genes: NOS3 or NOS2P2 or NOS1 or NOS2 or NOS2 or NOS2P1
   Evidence: PMID 7545544, 7558036

31. N- (Omega)-Hydroxyarginine, NADPH:Oxygen Oxidoreductase (Nitric-Oxide-Forming) (r0024), EC 1.14.13.39
   2 Oxygen + NADPH + 2 N-(Omega)-Hydroxyarginine => 2 H2O + H+ + NADP+ + 2 L-Citrulline + 2 Nitric Oxide  (cytoplasm)
   Genes: NOS2 or NOS1 or NOS3
   Evidence: PMID 11125020, 7515853

32. L-Proline, 2-Oxoglutarate:Oxygen Oxidoreductase (4-Hydroxylating), Endoplasmatic Reticulum (PROAKGOX1r), EC 1.14.11.2
   Oxygen + 2-Oxoglutarate + L-Proline => CO2 + Succinate + Trans-4-Hydroxy-L-Proline  (endoplasmic_reticulum)
   Genes: (P4HA1 and P4HB) or (P4HA2 and P4HB)
   Evidence: PMID 12714038, 2543975, 3034602

33. Putrescine:Oxygen Oxidoreductase (Deaminating) (PTRCOX1), EC 1.4.3.6
   H2O + Oxygen + Putrescine => Hydrogen Peroxide + Ammonium + 4-Aminobutanal  (cytoplasm)
   Genes: AOC2 or AOC2 or AOC3 or AOC2
   Evidence: PMID 9119395

34. L-Arginine, NADPH:Oxygen Oxidoreductase (Nitric-Oxide-Forming) (r0145), EC 1.14.13.39
   2 Oxygen + 2 NADPH + L-Arginine => 2 H2O + 2 NADP+ + L-Citrulline + Nitric Oxide  (cytoplasm)
   Genes: NOS2 or NOS1 or NOS3
   Evidence: PMID 11125020, 7515853

35. L-Erythro-4-Hydroxyglutamate:2-Oxoglutarate Aminotransferase (EHGLAT), EC 2.6.1.1
   2-Oxoglutarate + Erythro-4-Hydroxy-L-Glutamate => L-Glutamate + 4-Hydroxy-2-Oxoglutarate  (cytoplasm)
   Genes: GOT1
   Evidence: PMID 13948827
   Note: NCD. measured in rat liver and activity is presumed to be in mammalians; substrate erythro-4-hydroxyglutamate is found in humans

36. Arginine Deiminase (HMR_3832), EC 3.5.3.6
   H2O + L-Arginine => Ammonium + L-Citrulline  (cytoplasm)

37. L-Ornithine Carboxy-Lyase (Putrescine-Forming) (HMR_4422), EC 4.1.1.17
   H+ + Ornithine => Putrescine + CO2  (extracellular)
   Genes: ODC1
   Evidence: PMID 10623504, 15670771, 6853503, 8608396
   KEGG R00670

38. Diamine N-Acetyltransferase (HMR_6929), EC 2.3.1.57
   H+ + CoA + N(1)-Acetylspermine <=> Acetyl Coenzyme A + Spermine  (cytoplasm)
   Genes: SAT1 or SAT2
   Evidence: PMID 10978316

39. Putrescine Acetyltransferase (PTRCAT1), EC 2.3.1.57
   Acetyl Coenzyme A + Putrescine => H+ + CoA + N-Acetylputrescine  (cytoplasm)
   Genes: SAT1 or SAT2
   Evidence: PMID 12803540

40. N-Acetylputrescine: Oxygen Oxireductase (Deaminating) (APRTO2), EC 1.4.3.4
   H2O + Oxygen + N-Acetylputrescine => Hydrogen Peroxide + Ammonium + 4-Acetamidobutanal  (cytoplasm)
   Genes: MAOA or MAOB
   Evidence: PMID 4156831

41. N4-Acetylaminobutanal:NAD+ Oxidoreductase (NABTNO), EC 1.2.1.36
   H2O + NAD+ + 4-Acetamidobutanal => 2 H+ + NADH + 4-Acetamidobutanoate  (cytoplasm)
   Genes: ALDH1A2 or ALDH7A1 or ALDH1A1 or ALDH3A2 or ALDH1A2 or ALDH9A1 or ALDH1A2

42. Diamine N-Acetyltransferase (HMR_6939), EC 2.3.1.57
   H+ + CoA + N(1)-Acetylspermidine <=> Acetyl Coenzyme A + Spermidine  (peroxisome)
   Genes: SAT1 or SAT2
   Evidence: PMID 10978316

43. HMR_6957, EC 1.1.1.34
   H+ + CoA + N(1),N(12)-Diacetylspermine <=> Acetyl Coenzyme A + N(1)-Acetylspermine  (peroxisome)

44. D-Amino-Acid Oxidase (HMR_8608), EC 1.4.3.3
   Oxygen + D-Proline => Hydrogen Peroxide + H+ + 1-Pyrroline-2-Carboxylate  (cytoplasm)
   Genes: DAO

45. Putrescine Aminotransferase (HMR_6955), EC 2.6.1.82
   H2O + 1-Pyrroline <=> 4-Aminobutanal  (mitochondrion)
   Evidence: PMID 7040832, 10047787

46. Trans-4-Hydroxy-L-Proline:NAD+ 5-Oxidoreductase (r0615), EC 1.5.1.2
   NAD+ + Trans-4-Hydroxy-L-Proline <=> 2 H+ + NADH + L-1-Pyrroline-3-Hydroxy-5-Carboxylate  (cytoplasm)
   Genes: PYCR2 or PYCR1
   Evidence: PMID 12514185, 3768405, 6250440, 675382

47. Trans-4-Hydroxy-L-Proline:NADP+ 5-Oxidoreductase (r0617), EC 1.5.1.2
   NADP+ + Trans-4-Hydroxy-L-Proline <=> 2 H+ + NADPH + L-1-Pyrroline-3-Hydroxy-5-Carboxylate  (cytoplasm)
   Genes: PYCR2 or PYCR1
   Evidence: PMID 12514185, 3768405, 6250440, 675382

48. Pyrroline-5-Carboxylate Reductase (P5CR), EC 1.5.1.2
   2 H+ + NADPH + 1-Pyrroline-5-Carboxylate => NADP+ + L-Proline  (cytoplasm)
   Genes: PYCR2 or PYCR3 or PYCR1
   Evidence: PMID 11458019

49. Proline Dehydrogenase (PROD2), EC 1.5.99.8
   FAD + L-Proline => H+ + FADH2 + 1-Pyrroline-5-Carboxylate  (cytoplasm)
   Genes: PRODH2
   Evidence: PMID 10192398

50. L-Proline, 2-Oxoglutarate:Oxygen Oxidoreductase (4-Hydroxylating) (HMR_4776), EC 1.14.11.2
   Oxygen + 2-Oxoglutarate + L-Proline => CO2 + Succinate + Trans-4-Hydroxy-L-Proline  (cytoplasm)
   Genes: P4HA2 or P4HA1 or P4HA3
   KEGG R01252

51. HMR 4782 (HMR_4782), EC 1.5.99.-
   Oxygen + H+ + Trans-4-Hydroxy-L-Proline => 2 H2O + L-1-Pyrroline-3-Hydroxy-5-Carboxylate  (cytoplasm)

Genes: ALDH4A1, AMD1, AGMAT, MAOA, MAOB, AZIN2, DAO, GOT2, MTAP, ALDH1A2, ALDH7A1, ALDH1A1, ALDH3A2, ALDH9A1, ALDH2, ALDH1B1, NOS3, NOS2P2, NOS1, NOS2, NOS2P1, PYCR1, PRODH, P4HA1, P4HB, P4HA2, SAT1, SAT2, AOC2, AOC3, PYCR2, PYCR3, GOT1, PRODH2, ODC1, P4HA3